One subsystem of EcuniculiGBM1 (maureencarey/paradigm), a genome-scale metabolic model of an organism or community that the file does not name: 3 reactions and 2 genes.
The model file names no subsystems; reactions are grouped by the subsystem or pathway that their identifiers have in BiGG, VMH, KEGG or MetaCyc, so a group may be only a fragment of its pathway.

reaction | equation | compartment | EC | gene rule | PMID
GRTT2 | 3-hydroxy-geranyl diphsophate + Isopentenyl diphosphate -> 3-hydroxy-farnesyl diphosphate + Diphosphate | cytosol | - | ECU09_1870-t26_1-p1 | -
FRTT2 | 3-hydroxy-farnesyl diphosphate + Isopentenyl diphosphate -> 3-hydroxy-geranylgeranyl diphosphate + Diphosphate | cytosol | - | ECU09_1870-t26_1-p1 | -
AGAIAGT | 2,3-O-phytanyl-sn-glycero-1-phospho-myo-inositol + UDP-N-acetyl-D-glucosamine -> N-Acetyl-D-glucosaminyl archaetidylinositol + H+ + UDP | cytosol | - | ECU09_1210-t26_1-p1 | -

Subsystem: Lipid & Cell Wall Metabolism